One subsystem of output_orthofinder_from_ec042 (PaulineGHG/aucomana), a genome-scale metabolic model of an organism or community that the file does not name: 3 reactions and 4 genes.

1. P-protein [includes: chorismate mutase; prephenate dehydratase]
   chorismate <-> prephenate  (cytosol)
   Genes: (ECIAI1_2721) or (ECIAI1_2720)

2. T-protein [includes: chorismate mutase; prephenate dehydrogenase]
   prephenate + NAD+ -> 3-(4-hydroxyphenyl)pyruvate + CO2 + NADH  (cytosol)
   Genes: ECIAI1_2721

3. aspartate aminotransferase
   L-tyrosine + 2-oxoglutarate <-> 3-(4-hydroxyphenyl)pyruvate + L-glutamate  (cytosol)
   Genes: (ECIAI1_4285) or (ECIAI1_0969)

Genes: ECIAI1_2721, ECIAI1_2720, ECIAI1_4285, ECIAI1_0969

Subsystem: L-tyrosine biosynthesis I